One subsystem of filtered-Reactions.tbl (DriesClose/Validation-PaRMMoSaHN), a genome-scale metabolic model of an organism or community that the file does not name: 6 reactions and 7 genes.

- NAD + Lithocholate ⇌ H+ + NADH + 3-Oxo-5beta-cholanate in the cytosol. 3alpha-Hydroxy-5beta-cholanate:NAD+ oxidoreductase (EC 1.1.1.52), encoded by EGBHEG_12445 or EGBHEG_18890 or EGBHEG_23375.
- H+ + NADH + 12alpha-Hydroxy-3-oxochola-4,6-dienoate → NAD + 12-alpha-hydroxy-3 oxochol-4-enoate in the cytosol. 3-dehydro-bile acid Δ4,6-reductase (EC 1.3.1.116), encoded by EGBHEG_00910 or EGBHEG_04930 or EGBHEG_12350.
- H+ + NADH + 12-alpha-hydroxy-3 oxochol-4-enoate → NAD + (5beta,12alpha)-12-hydroxy-3-oxocholan-24-oate in the cytosol. rxn43871_c0 (EC 1.3.1.114), encoded by EGBHEG_11755.
- NAD + Deoxycholate ⇌ H+ + NADH + (5beta,12alpha)-12-hydroxy-3-oxocholan-24-oate in the cytosol. 3alpha-hydroxycholanate dehydrogenase (NAD+) utilizing DCA, encoded by EGBHEG_12445 or EGBHEG_18890 or EGBHEG_23375.
- H+ + NADH + 3-oxochol-4,6-dienoate-c0 → NAD + 3-oxochol-4-en-24-oate-c0 in the cytosol. 3-dehydro-bile acid Δ4,6-reductase (EC 1.3.1.116), encoded by EGBHEG_00910 or EGBHEG_04930 or EGBHEG_12350.
- H+ + NADH + 3-oxochol-4-en-24-oate-c0 → NAD + 3-Oxo-5beta-cholanate in the cytosol. 3-dehydro-bile acid Δ4,6-reductase (EC 1.3.1.114), encoded by EGBHEG_11755.

Subsystem: bile acid 7beta-dehydroxylation